A KEGG organism pathway
Organism: Fomitiporia mediterranea (Eukaryotes > Fungi > Basidiomycetes > Agaricomycetes)
Derived from the reference map by orthology, which does not show that the pathway is active here.

Reaction sequence 1
Step 1: ADP => dADP. dADP + Thioredoxin disulfide + H2O <=> Thioredoxin + ADP (R02017, EC 1.17.4.1). Catalysed by ribonucleoside-diphosphate reductase subunit M1: FOMMEDRAFT_128598; ribonucleoside-diphosphate reductase subunit M2: FOMMEDRAFT_126380.
Step 2: dADP <=> dATP. ATP + dADP <=> ADP + dATP (R01137, EC 2.7.4.6). Catalysed by nucleoside-diphosphate kinase: FOMMEDRAFT_139224.
Step 3: New starting compound: GDP => dGDP. dGDP + Thioredoxin disulfide + H2O <=> GDP + Thioredoxin (R02019, EC 1.17.4.1). Catalysed by ribonucleoside-diphosphate reductase subunit M1: FOMMEDRAFT_128598; ribonucleoside-diphosphate reductase subunit M2: FOMMEDRAFT_126380.
Step 4: dGDP <=> dGTP. ATP + dGDP <=> ADP + dGTP (R01857, EC 2.7.4.6). Catalysed by nucleoside-diphosphate kinase: FOMMEDRAFT_139224.
Step 5: New starting compound: CDP => dCDP. dCDP + Thioredoxin disulfide + H2O <=> Thioredoxin + CDP (R02024, EC 1.17.4.1). Catalysed by ribonucleoside-diphosphate reductase subunit M1: FOMMEDRAFT_128598; ribonucleoside-diphosphate reductase subunit M2: FOMMEDRAFT_126380.
Step 6: dCDP <=> dCTP. ATP + dCDP <=> ADP + dCTP (R02326, EC 2.7.4.6). Catalysed by nucleoside-diphosphate kinase: FOMMEDRAFT_139224.
Step 7: New starting compound: UDP <=> dUDP. dUDP + Thioredoxin disulfide + H2O <=> Thioredoxin + UDP (R02018, EC 1.17.4.1). Catalysed by ribonucleoside-diphosphate reductase subunit M1: FOMMEDRAFT_128598; ribonucleoside-diphosphate reductase subunit M2: FOMMEDRAFT_126380.
Step 8: dUDP <=> dUTP. ATP + dUDP <=> ADP + dUTP (R02331, EC 2.7.4.6). Catalysed by nucleoside-diphosphate kinase: FOMMEDRAFT_139224.

Reaction sequence 2
Step 1: UDP <=> dUDP. Reaction R02018 (FOMMEDRAFT_128598, FOMMEDRAFT_126380), as in step 7 of reaction sequence 1.
Step 2: dUDP <=> dUTP. Reaction R02331 (FOMMEDRAFT_139224), as in step 8 of reaction sequence 1.
Step 3: dUTP => dUMP. dUTP + H2O <=> dUMP + Diphosphate (R02100, EC 3.6.1.23). Catalysed by dUTP diphosphatase: FOMMEDRAFT_55727.
Step 4: dUMP => dTMP. dUMP + 5,10-Methylenetetrahydrofolate <=> Dihydrofolate + dTMP (R02101, EC 2.1.1.45). Catalysed by thymidylate synthase: FOMMEDRAFT_124123.
Step 5: dTMP => dTDP. ATP + dTMP <=> ADP + dTDP (R02094, EC 2.7.4.9). Catalysed by dTMP kinase: FOMMEDRAFT_73589.
Step 6: dTDP <=> dTTP. ATP + dTDP <=> ADP + dTTP (R02093, EC 2.7.4.6). Catalysed by nucleoside-diphosphate kinase: FOMMEDRAFT_139224.

Reaction sequence 3
Step 1: IMP => Xanthosine 5'-phosphate. IMP + NAD+ + H2O <=> Xanthosine 5'-phosphate + NADH + H+ (R01130, EC 1.1.1.205). Catalysed by IMP dehydrogenase: FOMMEDRAFT_147489.
Step 2: Xanthosine 5'-phosphate => GMP. ATP + Xanthosine 5'-phosphate + Ammonia <=> AMP + Diphosphate + GMP (R01230, EC 6.3.5.2). Catalysed by GMP synthase (glutamine-hydrolysing): FOMMEDRAFT_118203. Alternatively: ATP + Xanthosine 5'-phosphate + L-Glutamine + H2O <=> AMP + Diphosphate + GMP + L-Glutamate (R01231, EC 6.3.5.2). Catalysed by GMP synthase (glutamine-hydrolysing): FOMMEDRAFT_118203.
Step 3: GMP <=> GDP. ATP + GMP <=> ADP + GDP (R00332, EC 2.7.4.8). Catalysed by guanylate kinase: FOMMEDRAFT_32201.
Step 4: GDP <=> GTP. ATP + GDP <=> ADP + GTP (R00330, EC 2.7.4.6). Catalysed by nucleoside-diphosphate kinase: FOMMEDRAFT_139224.

Reaction sequence 4
Step 1: UMP <=> UDP. ATP + UMP <=> ADP + UDP (R00158, EC 2.7.4.14). Catalysed by UMP-CMP kinase: FOMMEDRAFT_139031.
Step 2: UDP <=> UTP. ATP + UDP <=> ADP + UTP (R00156, EC 2.7.4.6). Catalysed by nucleoside-diphosphate kinase: FOMMEDRAFT_139224.
Step 3: UTP => CTP. ATP + UTP + Ammonia <=> ADP + Orthophosphate + CTP (R00571, EC 6.3.4.2). Catalysed by CTP synthase: FOMMEDRAFT_17793. Alternatively: ATP + UTP + L-Glutamine + H2O <=> ADP + Orthophosphate + CTP + L-Glutamate (R00573, EC 6.3.4.2). Catalysed by CTP synthase: FOMMEDRAFT_17793.
Step 4: CTP <=> CDP. ATP + CDP <=> ADP + CTP (R00570, EC 2.7.4.6). Catalysed by nucleoside-diphosphate kinase: FOMMEDRAFT_139224.

Reaction sequence 5 (genes listed for only part of it)
Step 1: AMP => IMP. AMP + H2O <=> IMP + Ammonia (R00181, EC 3.5.4.6). Catalysed by AMP deaminase: FOMMEDRAFT_97582.
Step 2: IMP => Inosine. IMP + H2O <=> Inosine + Orthophosphate (R01126, EC 3.1.3.5). Catalysed by 5'-nucleotidase: FOMMEDRAFT_20914, FOMMEDRAFT_93442; 5'/3'-nucleotidase: FOMMEDRAFT_111950, FOMMEDRAFT_142337.
Step 3: From the substrate of step 1: AMP => Adenosine. AMP + H2O <=> Adenosine + Orthophosphate (R00183, EC 3.1.3.5). Catalysed by 5'-nucleotidase: FOMMEDRAFT_20914, FOMMEDRAFT_93442; 5'/3'-nucleotidase: FOMMEDRAFT_111950, FOMMEDRAFT_142337.
Step 4: Adenosine => Inosine. Adenosine + H2O <=> Inosine + Ammonia (R01560, EC 3.5.4.4). Catalysed by adenosine deaminase CECR1: FOMMEDRAFT_17942.
Step 5: Inosine <=> Hypoxanthine. Inosine + Orthophosphate <=> Hypoxanthine + alpha-D-Ribose 1-phosphate (R01863, EC 2.4.2.1). Catalysed by purine-nucleoside phosphorylase: FOMMEDRAFT_87057.
Step 6: Hypoxanthine => Xanthine. Reaction R01768 or R01769. No gene is listed for this step.
Step 7: Xanthine => Urate. Reaction R02103 or R02107. No gene is listed for this step.

Reaction sequence 6 (genes listed for only part of it)
Step 1: IMP => N6-(1,2-Dicarboxyethyl)-AMP. Reaction R01135. No gene is listed for this step.
Step 2: N6-(1,2-Dicarboxyethyl)-AMP => AMP. N6-(1,2-Dicarboxyethyl)-AMP <=> Fumarate + AMP (R01083, EC 4.3.2.2). Catalysed by adenylosuccinate lyase: FOMMEDRAFT_81205.
Step 3: AMP <=> ADP. ATP + AMP <=> 2 ADP (R00127, EC 2.7.4.3). Catalysed by adenylate kinase: FOMMEDRAFT_166503; adenylate kinase: FOMMEDRAFT_106680. Alternatively: Nucleoside triphosphate + AMP <=> NDP + ADP (R00333, EC 2.7.4.10). Catalysed by nucleoside-triphosphate--adenylate kinase: FOMMEDRAFT_87445.
Step 4: ADP <=> ATP. ATP + NDP <=> ADP + Nucleoside triphosphate (R00331, EC 2.7.4.6). Catalysed by nucleoside-diphosphate kinase: FOMMEDRAFT_139224.

Reaction sequence 7 (genes listed for only part of it)
Step 1: GMP => Guanosine. GMP + H2O <=> Guanosine + Orthophosphate (R01227, EC 3.1.3.5). Catalysed by 5'-nucleotidase: FOMMEDRAFT_20914, FOMMEDRAFT_93442; 5'/3'-nucleotidase: FOMMEDRAFT_111950, FOMMEDRAFT_142337.
Step 2: Guanosine <=> Guanine. Guanosine + Orthophosphate <=> Guanine + alpha-D-Ribose 1-phosphate (R02147, EC 2.4.2.1). Catalysed by purine-nucleoside phosphorylase: FOMMEDRAFT_87057.
Step 3: Guanine => Xanthine. Guanine + H2O <=> Xanthine + Ammonia (R01676, EC 3.5.4.3). Catalysed by guanine deaminase: FOMMEDRAFT_139194.
Step 4: Xanthine => Urate. Reaction R02103 or R02107. No gene is listed for this step.

Further reactions
* ADP => AMP. ADP + H2O <=> AMP + Orthophosphate (R00122, EC 3.6.1.5). Catalysed by Golgi apyrase: FOMMEDRAFT_46305.
* GDP => GMP. GDP + H2O <=> GMP + Orthophosphate (R00328, EC 3.6.1.5). Catalysed by Golgi apyrase: FOMMEDRAFT_46305.
* dGMP => Deoxyguanosine. dGMP + H2O <=> Deoxyguanosine + Orthophosphate (R01968, EC 3.1.3.5, 3.1.3.89). Catalysed by 5'-nucleotidase: FOMMEDRAFT_20914, FOMMEDRAFT_93442; 5'/3'-nucleotidase: FOMMEDRAFT_111950, FOMMEDRAFT_142337; 5'-deoxynucleotidase: FOMMEDRAFT_130640.
* Deoxyguanosine <=> Guanine. Deoxyguanosine + Orthophosphate <=> Guanine + 2-Deoxy-D-ribose 1-phosphate (R01969, EC 2.4.2.1). Catalysed by purine-nucleoside phosphorylase: FOMMEDRAFT_87057.
* dGMP <=> dGDP. ATP + dGMP <=> ADP + dGDP (R02090, EC 2.7.4.8). Catalysed by guanylate kinase: FOMMEDRAFT_32201.
* CDP => CMP. CDP + H2O <=> CMP + Orthophosphate (R00514, EC 3.6.1.5). Catalysed by Golgi apyrase: FOMMEDRAFT_46305.
* Cytosine => Uracil. Cytosine + H2O <=> Uracil + Ammonia (R00974, EC 3.5.4.1). Catalysed by cytosine/creatinine deaminase: FOMMEDRAFT_24695.
* Uracil => UMP. UMP + Diphosphate <=> Uracil + 5-Phospho-alpha-D-ribose 1-diphosphate (R00966, EC 2.4.2.9). Catalysed by uracil phosphoribosyltransferase: FOMMEDRAFT_88338, FOMMEDRAFT_90548.
* UMP => Uridine. UMP + H2O <=> Uridine + Orthophosphate (R00963, EC 3.1.3.5). Catalysed by 5'-nucleotidase: FOMMEDRAFT_20914, FOMMEDRAFT_93442; 5'/3'-nucleotidase: FOMMEDRAFT_111950, FOMMEDRAFT_142337.
* Uridine => UMP. ATP + Uridine <=> ADP + UMP (R00964, EC 2.7.1.48). Catalysed by uridine kinase: FOMMEDRAFT_77309.
* Uridine => UMP. GTP + Uridine <=> GDP + UMP (R00968, EC 2.7.1.48). Catalysed by uridine kinase: FOMMEDRAFT_77309.
* Uridine => Uracil. Uridine + H2O <=> Uracil + D-Ribose (R01080, EC 3.2.2.3). Catalysed by uridine nucleosidase: FOMMEDRAFT_111551.
* Uridine <=> Uracil. Uridine + Orthophosphate <=> Uracil + alpha-D-Ribose 1-phosphate (R01876, EC 2.4.2.3). Catalysed by uridine phosphorylase: FOMMEDRAFT_114094.
* CMP => Cytidine. CMP + H2O <=> Cytidine + Orthophosphate (R00511, EC 3.1.3.5). Catalysed by 5'-nucleotidase: FOMMEDRAFT_20914, FOMMEDRAFT_93442; 5'/3'-nucleotidase: FOMMEDRAFT_111950, FOMMEDRAFT_142337.
* Cytidine => CMP. ATP + Cytidine <=> ADP + CMP (R00513, EC 2.7.1.48). Catalysed by uridine kinase: FOMMEDRAFT_77309.
* CMP <=> CDP. ATP + CMP <=> ADP + CDP (R00512, EC 2.7.4.14). Catalysed by UMP-CMP kinase: FOMMEDRAFT_139031.
* Cytidine => CMP. GTP + Cytidine <=> GDP + CMP (R00517, EC 2.7.1.48). Catalysed by uridine kinase: FOMMEDRAFT_77309.
* Cytidine => Uridine. Cytidine + H2O <=> Uridine + Ammonia (R01878, EC 3.5.4.5). Catalysed by cytidine deaminase: FOMMEDRAFT_159706.
* dCMP => dUMP. dCMP + H2O <=> dUMP + Ammonia (R01663, EC 3.5.4.12). Catalysed by dCMP deaminase: FOMMEDRAFT_170881.
* dUMP => dUDP. ATP + dUMP <=> ADP + dUDP (R02098, EC 2.7.4.9). Catalysed by dTMP kinase: FOMMEDRAFT_73589.
* dUMP => Deoxyuridine. dUMP + H2O <=> Deoxyuridine + Orthophosphate (R02102, EC 3.1.3.5, 3.1.3.89). Catalysed by 5'-nucleotidase: FOMMEDRAFT_20914, FOMMEDRAFT_93442; 5'/3'-nucleotidase: FOMMEDRAFT_111950, FOMMEDRAFT_142337; 5'-deoxynucleotidase: FOMMEDRAFT_130640.
* dCMP => Deoxycytidine. dCMP + H2O <=> Deoxycytidine + Orthophosphate (R01664, EC 3.1.3.5, 3.1.3.89). Catalysed by 5'-nucleotidase: FOMMEDRAFT_20914, FOMMEDRAFT_93442; 5'/3'-nucleotidase: FOMMEDRAFT_111950, FOMMEDRAFT_142337; 5'-deoxynucleotidase: FOMMEDRAFT_130640.
* dCMP <=> dCDP. ATP + dCMP <=> ADP + dCDP (R01665, EC 2.7.4.14). Catalysed by UMP-CMP kinase: FOMMEDRAFT_139031.
* Deoxycytidine => Deoxyuridine. Deoxycytidine + H2O <=> Deoxyuridine + Ammonia (R02485, EC 3.5.4.5). Catalysed by cytidine deaminase: FOMMEDRAFT_159706.
* dTMP => Thymidine. dTMP + H2O <=> Thymidine + Orthophosphate (R01569, EC 3.1.3.5, 3.1.3.89). Catalysed by 5'-nucleotidase: FOMMEDRAFT_20914, FOMMEDRAFT_93442; 5'/3'-nucleotidase: FOMMEDRAFT_111950, FOMMEDRAFT_142337; 5'-deoxynucleotidase: FOMMEDRAFT_130640.
* dTDP => dTMP. dTDP + H2O <=> dTMP + Orthophosphate (R02092, EC 3.6.1.5). Catalysed by Golgi apyrase: FOMMEDRAFT_46305.
* dTTP => dTDP. dTTP + H2O <=> dTDP + Orthophosphate (R02095, EC 3.6.1.5). Catalysed by Golgi apyrase: FOMMEDRAFT_46305.
* Adenosine <=> AMP. ATP + Adenosine <=> ADP + AMP (R00185, EC 2.7.1.20). Catalysed by adenosine kinase: FOMMEDRAFT_120674.
* Adenosine <=> Adenine. Adenosine + Orthophosphate <=> Adenine + alpha-D-Ribose 1-phosphate (R01561, EC 2.4.2.1). Catalysed by purine-nucleoside phosphorylase: FOMMEDRAFT_87057.
* Xanthosine 5'-phosphate => Xanthosine. Xanthosine 5'-phosphate + H2O <=> Xanthosine + Orthophosphate (R02719, EC 3.1.3.5). Catalysed by 5'-nucleotidase: FOMMEDRAFT_20914, FOMMEDRAFT_93442; 5'/3'-nucleotidase: FOMMEDRAFT_111950, FOMMEDRAFT_142337.
* Xanthosine <=> Xanthine. Xanthosine + Orthophosphate <=> Xanthine + alpha-D-Ribose 1-phosphate (R02297, EC 2.4.2.1). Catalysed by purine-nucleoside phosphorylase: FOMMEDRAFT_87057.
* ATP => ADP. ATP + H2O <=> ADP + Orthophosphate (R00086, EC 3.6.1.5). Catalysed by Golgi apyrase: FOMMEDRAFT_46305.
* GTP => GDP. GTP + H2O <=> GDP + Orthophosphate (R00335, EC 3.6.1.5). Catalysed by Golgi apyrase: FOMMEDRAFT_46305.
* UTP => UDP. UTP + H2O <=> UDP + Orthophosphate (R00159, EC 3.6.1.5). Catalysed by Golgi apyrase: FOMMEDRAFT_46305.
* CTP => CDP. CTP + H2O <=> CDP + Orthophosphate (R00569, EC 3.6.1.5). Catalysed by Golgi apyrase: FOMMEDRAFT_46305.
* XTP => Xanthosine 5'-phosphate. XTP + H2O <=> Xanthosine 5'-phosphate + Diphosphate (R02720, EC 3.6.1.66). Catalysed by XTP/dITP diphosphohydrolase: FOMMEDRAFT_126837.
* dIDP <=> dITP. ATP + dIDP <=> ADP + dITP (R03530, EC 2.7.4.6). Catalysed by nucleoside-diphosphate kinase: FOMMEDRAFT_139224.
* dITP => 2'-Deoxyinosine 5'-phosphate. dITP + H2O <=> 2'-Deoxyinosine 5'-phosphate + Diphosphate (R03531, EC 3.6.1.66). Catalysed by XTP/dITP diphosphohydrolase: FOMMEDRAFT_126837.
* 2'-Deoxyinosine 5'-phosphate => Deoxyinosine. 2'-Deoxyinosine 5'-phosphate + H2O <=> Deoxyinosine + Orthophosphate (R12958, EC 3.1.3.5, 3.1.3.89). Catalysed by 5'-nucleotidase: FOMMEDRAFT_20914, FOMMEDRAFT_93442; 5'/3'-nucleotidase: FOMMEDRAFT_111950, FOMMEDRAFT_142337; 5'-deoxynucleotidase: FOMMEDRAFT_130640.
* Deoxyinosine <=> Hypoxanthine. Deoxyinosine + Orthophosphate <=> Hypoxanthine + 2-Deoxy-D-ribose 1-phosphate (R02748, EC 2.4.2.1). Catalysed by purine-nucleoside phosphorylase: FOMMEDRAFT_87057.
* ITP => IDP. ITP + H2O <=> IDP + Orthophosphate (R00719, EC 3.6.1.5). Catalysed by Golgi apyrase: FOMMEDRAFT_46305.
* IDP <=> ITP. ATP + IDP <=> ADP + ITP (R00722, EC 2.7.4.6). Catalysed by nucleoside-diphosphate kinase: FOMMEDRAFT_139224.
* IDP => IMP. IDP + H2O <=> IMP + Orthophosphate (R00961, EC 3.6.1.5). Catalysed by Golgi apyrase: FOMMEDRAFT_46305.
* dAMP <=> dADP. ATP + dAMP <=> ADP + dADP (R01547, EC 2.7.4.3). Catalysed by adenylate kinase: FOMMEDRAFT_166503; adenylate kinase: FOMMEDRAFT_106680.
* dAMP => Deoxyadenosine. dAMP + H2O <=> Deoxyadenosine + Orthophosphate (R02088, EC 3.1.3.5, 3.1.3.89). Catalysed by 5'-nucleotidase: FOMMEDRAFT_20914, FOMMEDRAFT_93442; 5'/3'-nucleotidase: FOMMEDRAFT_111950, FOMMEDRAFT_142337; 5'-deoxynucleotidase: FOMMEDRAFT_130640.
* Deoxyadenosine => Deoxyinosine. Deoxyadenosine + H2O <=> Deoxyinosine + Ammonia (R02556, EC 3.5.4.4). Catalysed by adenosine deaminase CECR1: FOMMEDRAFT_17942.
* Deoxyadenosine <=> Adenine. Deoxyadenosine + Orthophosphate <=> Adenine + 2-Deoxy-D-ribose 1-phosphate (R02557, EC 2.4.2.1). Catalysed by purine-nucleoside phosphorylase: FOMMEDRAFT_87057.

The pathway described above: Nucleotide metabolism - Fomitiporia mediterranea
KEGG pathway fme01232
Class: Pathway map

Modules complete in this genome
* Guanine ribonucleotide biosynthesis, IMP => GDP,GTP (M00050)
* Pyrimidine ribonucleotide biosynthesis, UMP => UDP/UTP,CDP/CTP (M00052)
* Deoxyribonucleotide biosynthesis, ADP/GDP/CDP/UDP => dATP/dGTP/dCTP/dUTP (M00053)
* Pyrimidine deoxyribonucleotide biosynthesis, UDP => dTTP (M00938)
